SRR9206025.asm1 (Gibbons-Lab/2021_microbiome_course_data): Nitrogen metabolism
Organism: an organism or community that the file does not name
12 reactions and 11 genes.
The model file names no subsystems; reactions are grouped by the subsystem or pathway that their identifiers have in BiGG, VMH, KEGG or MetaCyc, so a group may be only a fragment of its pathway.

- Agmatine + H2O => N-Carbamoylputrescine + Ammonium in the cytosol. Agmatine deaminase (EC 3.5.3.12), encoded by k141_72_25. Rhea 18037, 18038; KEGG R01416; MetaNetX MNXR95529.
- N-Carbamoylputrescine + 2 H2O + H+ => Bicarbonate + Ammonium + Putrescine in the cytosol. N-carbamoylputrescine amidohydrolase, encoded by k141_72_26. MetaNetX MNXR96483.
- Allantoin + H2O => Allantoate + H+ in the cytosol. Allantoinase (EC 3.5.2.5), encoded by k141_127_127 or k141_83_77. Rhea 30819, 30820; MetaNetX MNXR95769.
- CO2 + 5,10-Methylenetetrahydrofolate + NADH + Ammonium => Glycine + NAD+ + 5,6,7,8-Tetrahydrofolate in the cytosol. Glycine cleavage system, cytosol (EC 1.4.4.2, 1.8.1.4, 2.1.2.10), encoded by k141_58_133. Rhea 27758, 27759; KEGG R01221; MetaNetX MNXR100330.
- H+ + NADH + 2 Nitric oxide => H2O + Nitrous oxide + NAD+ in the cytosol. NADH:flavorubredoxin oxidoreductase (EC 1.7.1.14), encoded by k141_116_184. Rhea 29607, 29608; KEGG R02492; MetaNetX MNXR101954.
- H+ + Nitrous oxide + NADH => H2O + Nitrogen + NAD+ in the cytosol. Nitrous oxide reductase (nadh) (EC 1.7.99.6), encoded by k141_101_44. MetaNetX MNXR101796.
- 5 H+ + 3 NADPH + Nitrite => 2 H2O + 3 NADP+ + Ammonium in the cytosol. Nitrite Reductase (NADPH) (EC 1.7.1.4), encoded by k141_61_67. Rhea 24632, 24633; KEGG R00789; MetaNetX MNXR102063.
- 2 H+ [periplasm] + Nitrite [periplasm] + 3 Ubiquinol-8 [cytosol] => 2 H2O [periplasm] + Ammonium [periplasm] + 3 Ubiquinone-8 [cytosol]. Nitrite Reductase (Ubiquinole-8, periplasm), encoded by k141_135_80. Rhea 29155, 29156; MetaNetX MNXR102064.
- 2 H+ [periplasm] + 3 Menaquinol 8 [cytosol] + Nitrite [periplasm] => 2 H2O [periplasm] + 3 Menaquinone 8 [cytosol] + Ammonium [periplasm]. Nitrite Reductase (Menaquinole-8, periplasm), encoded by k141_135_80. Rhea 29163, 29164; MetaNetX MNXR102065.
- H2O + 2 H+ + (-)-Ureidoglycolate => CO2 + Glyoxylate + 2 Ammonium in the cytosol. Ureidoglycolate hydrolase (EC 3.5.1.116, 3.5.3.19), no gene assigned. Rhea 19809, 19810; KEGG R00469; MetaNetX MNXR105091.
- L-Glutamate + H2O + NAD+ <=> 2-Oxoglutarate + 2 H+ + NADH + Ammonia in the cytosol. Glutamate dehydrogenase (NAD) (EC 1.4.1.2, 1.4.1.3, 1.4.1.4), encoded by k141_114_151. Rhea 15133, 15134; KEGG R00243; MetaNetX MNXR100085.
- 2-Oxoglutarate + 2 Reduced ferredoxin + L-Glutamine + 2 H+ => 2 Oxidized ferredoxin + 2 L-Glutamate in the cytosol. L-glutamate ferredoxin oxidoreductase (EC 1.4.7.1), encoded by k141_99_124. KEGG R00021; MetaNetX MNXR100245.